Cardiolipin Biosynthesis CL(14:0/22:5(7Z,10Z,13Z,16Z,19Z)/20:4(5Z,8Z,11Z,14Z)/20:2(11Z,14Z)) (SMP0221269)

Organism: Homo sapiens
Category: Metabolic

Description
Cardiolipin (CL) is an important component of the inner mitochondrial membrane where it constitutes about 20% of the total lipid composition. It is essential for the optimal function of numerous enzymes that are involved in mitochondrial energy metabolism (Wikipedia). Cardiolipin biosynthesis occurs mainly in the mitochondria, but there also exists an alternative synthesis route for CDP-diacylglycerol that takes place in the endoplasmic reticulum. This second route may supplement this pathway. All membrane-localized enzymes are coloured dark green in the image. First, dihydroxyacetone phosphate (or glycerone phosphate) from glycolysis is used by the cytosolic enzyme glycerol-3-phosphate dehydrogenase [NAD(+)] to synthesize sn-glycerol 3-phosphate. Second, the mitochondrial outer membrane enzyme glycerol-3-phosphate acyltransferase esterifies an acyl-group to the sn-1 position of sn-glycerol 3-phosphate to form 1-acyl-sn-glycerol 3-phosphate (lysophosphatidic acid or LPA). Third, the enzyme 1-acyl-sn-glycerol-3-phosphate acyltransferase converts LPA into phosphatidic acid (PA or 1,2-diacyl-sn-glycerol 3-phosphate) by esterifying an acyl-group to the sn-2 position of the glycerol backbone. PA is then transferred to the inner mitochondrial membrane to continue cardiolipin synthesis. Fourth, magnesium-dependent phosphatidate cytidylyltransferase catalyzes the conversion of PA into CDP-diacylglycerol. Fifth, CDP-diacylglycerol--glycerol-3-phosphate 3-phosphatidyltransferase synthesizes phosphatidylglycerophosphate (PGP). Sixth, phosphatidylglycerophosphatase and protein-tyrosine phosphatase dephosphorylates PGP to form phosphatidylglycerol (PG). Last, cardiolipin synthase catalyzes the synthesis of cardiolipin by transferring a phosphatidyl group from a second CDP-diacylglycerol to PG. It requires a divalent metal cation cofactor.

Proteins
Glycerol-3-phosphate dehydrogenase [NAD(+)], cytoplasmic (GPD1, P21695); 1-Acyl-sn-glycerol-3-phosphate acyltransferase epsilon (AGPAT5, Q9NUQ2); Phosphatidate cytidylyltransferase 2 (CDS2, O95674); CDP-diacylglycerol--glycerol-3-phosphate 3-phosphatidyltransferase, mitochondrial (PGS1, Q32NB8); Phosphatidylglycerophosphatase and protein-tyrosine phosphatase 1 (PTPMT1, Q8WUK0); Cardiolipin synthase (CRLS1, Q9UJA2); Glycerol-3-phosphate acyltransferase

Genes in the diagram
GPAM

Metabolites
CDP-DG(14:0/18:1(9Z)); Coenzyme A; Cytidine monophosphate; Cytidine triphosphate; Dihydroxyacetone phosphate; Glycerol 3-phosphate; Hydrogen Ion; LysoPA(14:0/0:0); NAD; NADH; Oleoyl-CoA; PA(14:0/18:1(9Z)); PG(16:0/16:0); PGP(14:0/18:1(9Z)); Phosphate; Pyrophosphate; Tetradecanoyl-CoA ; Water

Reactions among these elements
1. Dihydroxyacetone phosphate + NADH => Glycerol 3-phosphate + NAD; catalyst: Glycerol-3-phosphate dehydrogenase [NAD(+)], cytoplasmic (GPD1)
2. CDP-DG(14:0/18:1(9Z)) + Glycerol 3-phosphate => PGP(14:0/18:1(9Z)) + Cytidine monophosphate; catalyst: CDP-diacylglycerol--glycerol-3-phosphate 3-phosphatidyltransferase, mitochondrial
3. Tetradecanoyl-CoA  + Glycerol 3-phosphate => Coenzyme A + LysoPA(14:0/0:0); catalyst: Glycerol-3-phosphate acyltransferase (GPAM), glycerol-3-phosphate acyltransferase
4. LysoPA(14:0/0:0) + Oleoyl-CoA => Coenzyme A + PA(14:0/18:1(9Z)); catalyst: 1-Acyl-sn-glycerol-3-phosphate acyltransferase epsilon

References
PMID 16678169, PMID 21173190, PMID 22409430, PMID 18238778, PMID 16460752, PMID 24549054, PMID 7772607, PMID 14702039, PMID 17974005